Starch and sucrose metabolism in Staphylococcus haemolyticus JCSC1435
Subsystem of AGORA 1.03 Staphylococcus haemolyticus JCSC1435, a genome-scale metabolic model of Staphylococcus haemolyticus JCSC1435. It holds 15 reactions and 8 genes.

reaction | equation | compartment | EC | gene rule | PMID
Maltodextrin glucosidase (dextrin) | Dextrin + 5 H2O -> 6 D-glucose | cytosol | - | g.652.peg.2527 | -
D Glucose 1 phosphate D glucose 1 phosphate 6 phosphotransferase | 2 D-Glucose 1-phosphate + H+ <-> Alpha-D-Glucose 1,6-bisphosphate + D-glucose | cytosol | - | g.652.peg.1480 | -
beta-fructofuranosidase | H2O + Sucrose 6-phosphate -> D-Fructose + D-Glucose 6-phosphate | cytosol | 3.2.1.26 | g.652.peg.2321 | -
3 phospho D glyceroyl phosphate alpha D glucose 1 phosphate 6 phosphotransferase | 3-Phospho-D-glyceroyl phosphate + D-Glucose 1-phosphate -> 3-Phospho-D-glycerate + Alpha-D-Glucose 1,6-bisphosphate | cytosol | - | g.652.peg.611 | -
Isomaltose 6-alpha-D-glucanohydrolase | H2O + Isomaltose, Brachiose -> 2 D-glucose | cytosol | - | g.652.peg.2527 | -
maltose-6-phosphate hydrolase | H2O + Maltose 6-phosphate -> D-Glucose 6-phosphate + D-glucose | cytosol | - | - | -
Maltodextrin glucosidase (maltoheptaose) | H2O + maltoheptaose -> D-glucose + Maltohexaose | cytosol | 3.2.1.20 | g.652.peg.2527 | -
Maltodextrin glucosidase (maltohexaose) | H2O + Maltohexaose -> D-glucose + maltopentaose | cytosol | 3.2.1.20 | g.652.peg.2527 | -
Maltodextrin glucosidase (maltopentaose) | H2O + maltopentaose -> D-glucose + Maltotetraose | cytosol | 3.2.1.20, 3.2.1.74 | g.652.peg.2527 | -
Maltodextrin glucosidase (maltotetraose) | H2O + Maltotetraose -> D-glucose + maltotriose | cytosol | - | g.652.peg.2527 | -
Maltodextrin Glucosidase (Maltotriose) | H2O + maltotriose -> D-glucose + Maltose | cytosol | 3.2.1.20 | g.652.peg.2527 | -
Alpha-Glucosidase | H2O + Maltose -> 2 D-glucose | cytosol | 3.2.1.20 | g.652.peg.2527 or g.652.peg.279 | -
maltose O-acetyltransferase | Acetyl-CoA + Maltose <-> Acetyl-maltose + CoA | cytosol | 2.3.1.79 | g.652.peg.2529 | -
trehalose-6-phosphate hydrolase | H2O + alpha,alpha-Trehalose 6-phosphate -> D-Glucose 6-phosphate + D-glucose | cytosol | 3.2.1.122, 3.2.1.93 | g.652.peg.1160 | -
Alpha, Alpha-Trehalase | H2O + Trehalose -> 2 D-glucose | cytosol | 3.2.1.28 | g.652.peg.1029 | -